Cardiolipin Biosynthesis CL(i-12:0/i-15:0/i-15:0/21:0) (SMP0401690)

Organism: Homo sapiens
Category: Metabolite Pathway / Metabolic

Summary:
Cardiolipin (CL) is an important component of the inner mitochondrial membrane where it constitutes about 20% of the total lipid composition. It is essential for the optimal function of numerous enzymes that are involved in mitochondrial energy metabolism (Wikipedia). Cardiolipin biosynthesis occurs mainly in the mitochondria, but there also exists an alternative synthesis route for CDP-diacylglycerol that takes place in the endoplasmic reticulum. This second route may supplement this pathway. All membrane-localized enzymes are coloured dark green in the image. First, dihydroxyacetone phosphate (or glycerone phosphate) from glycolysis is used by the cytosolic enzyme glycerol-3-phosphate dehydrogenase [NAD(+)] to synthesize sn-glycerol 3-phosphate. Second, the mitochondrial outer membrane enzyme glycerol-3-phosphate acyltransferase esterifies an acyl-group to the sn-1 position of sn-glycerol 3-phosphate to form 1-acyl-sn-glycerol 3-phosphate (lysophosphatidic acid or LPA). Third, the enzyme 1-acyl-sn-glycerol-3-phosphate acyltransferase converts LPA into phosphatidic acid (PA or 1,2-diacyl-sn-glycerol 3-phosphate) by esterifying an acyl-group to the sn-2 position of the glycerol backbone. PA is then transferred to the inner mitochondrial membrane to continue cardiolipin synthesis. Fourth, magnesium-dependent phosphatidate cytidylyltransferase catalyzes the conversion of PA into CDP-diacylglycerol. Fifth, CDP-diacylglycerol--glycerol-3-phosphate 3-phosphatidyltransferase synthesizes phosphatidylglycerophosphate (PGP). Sixth, phosphatidylglycerophosphatase and protein-tyrosine phosphatase dephosphorylates PGP to form phosphatidylglycerol (PG). Last, cardiolipin synthase catalyzes the synthesis of cardiolipin by transferring a phosphatidyl group from a second CDP-diacylglycerol to PG. It requires a divalent metal cation cofactor.

Reactions among these elements:
1. Dihydroxyacetone phosphate + NADH => Glycerol 3-phosphate + NAD; catalyst: Glycerol-3-phosphate dehydrogenase [NAD(+)], cytoplasmic (GPD1)
2. Isododecanoyl-CoA + Glycerol 3-phosphate => Coenzyme A + LysoPA(i-12:0/0:0); catalyst: Glycerol-3-phosphate acyltransferase (GPAM)
3. LysoPA(i-12:0/0:0) + Isopentadecanoyl-CoA => PA(i-12:0/i-15:0) + Coenzyme A; catalyst: 1-Acyl-sn-glycerol-3-phosphate acyltransferase epsilon (AGPAT5)
4. Cytidine triphosphate + PA(i-12:0/i-15:0) => Pyrophosphate + CDP-DG(i-12:0/i-15:0); catalyst: Phosphatidate cytidylyltransferase 2 (CDS2)
5. CDP-DG(i-12:0/i-15:0) + Glycerol 3-phosphate => PGP(i-12:0/i-15:0) + Cytidine monophosphate; catalyst: CDP-diacylglycerol--glycerol-3-phosphate 3-phosphatidyltransferase, mitochondrial (PGS1)

Proteins:
Glycerol-3-phosphate dehydrogenase [NAD(+)], cytoplasmic (GPD1, P21695); 1-Acyl-sn-glycerol-3-phosphate acyltransferase epsilon (AGPAT5, Q9NUQ2); Phosphatidate cytidylyltransferase 2 (CDS2, O95674); CDP-diacylglycerol--glycerol-3-phosphate 3-phosphatidyltransferase, mitochondrial (PGS1, Q32NB8); Phosphatidylglycerophosphatase and protein-tyrosine phosphatase 1 (PTPMT1, Q8WUK0); Cardiolipin synthase (CRLS1, Q9UJA2); Glycerol-3-phosphate acyltransferase

Genes in the diagram:
GPAM

Metabolites:
CDP-DG(i-12:0/i-15:0); Coenzyme A; Cytidine monophosphate; Cytidine triphosphate; Dihydroxyacetone phosphate; Glycerol 3-phosphate; Hydrogen Ion; Isododecanoyl-CoA; Isopentadecanoyl-CoA; LysoPA(i-12:0/0:0); NAD; NADH; PA(i-12:0/i-15:0); PG(16:0/16:0); PGP(i-12:0/i-15:0); Phosphate; Pyrophosphate; Water

References:
PMID 16678169, PMID 21173190, PMID 22409430, PMID 18238778, PMID 24549054, PMID 7772607, PMID 14702039, PMID 17974005